KBase model GCF_000014865.1: Transport, Inner Membrane
Organism: Magnetococcus marinus MC-1
9 reactions and 12 genes.
The model file names no subsystems; reactions are grouped by the subsystem or pathway that their identifiers have in BiGG, VMH, KEGG or MetaCyc, so a group may be only a fragment of its pathway.

1. Cob(1)alamin transport via ABC system (rxn10147_c0), EC 3.6.3.33
   H2O [cytosol] + ATP [cytosol] + Cbl [extracellular space] -> ADP [cytosol] + Phosphate [cytosol] + H+ [cytosol] + Cbl [cytosol]
   Genes: MMC1_RS08135

2. ATP phosphohydrolase (glycerol-3-phosphate-importing) (rxn05158_c0), EC 3.6.3.20, 7.6.2.j
   H2O [cytosol] + ATP [cytosol] + Glycerol-3-phosphate [extracellular space] -> ADP [cytosol] + Phosphate [cytosol] + H+ [cytosol] + Glycerol-3-phosphate [cytosol]
   Genes: MMC1_RS06480 and MMC1_RS14355

3. nonpolar-amino-acid-transporting ATPase (rxn05161_c0), EC 3.6.3.22
   H2O [cytosol] + ATP [cytosol] + L-Leucine [extracellular space] -> ADP [cytosol] + Phosphate [cytosol] + H+ [cytosol] + L-Leucine [cytosol]
   Genes: MMC1_RS02540 or (MMC1_RS13525 and MMC1_RS00990 and MMC1_RS02520) or MMC1_RS02530 or MMC1_RS02535 or MMC1_RS02525

4. ATP phosphohydrolase (taurine-importing) (rxn05172_c0), EC 3.6.3.36, 3.A.1.17.-
   H2O [cytosol] + ATP [cytosol] + Taurine [extracellular space] -> ADP [cytosol] + Phosphate [cytosol] + H+ [cytosol] + Taurine [cytosol]
   Genes: MMC1_RS01370

5. monosaccharide-transporting ATPase (rxn05160_c0), EC 3.6.3.17
   H2O [cytosol] + ATP [cytosol] + D-Ribose [extracellular space] -> ADP [cytosol] + Phosphate [cytosol] + H+ [cytosol] + D-Ribose [cytosol]
   Genes: MMC1_RS12200

6. nonpolar-amino-acid-transporting ATPase (rxn05179_c0), EC 3.6.3.22
   H2O [cytosol] + ATP [cytosol] + L-Isoleucine [extracellular space] -> ADP [cytosol] + Phosphate [cytosol] + H+ [cytosol] + L-Isoleucine [cytosol]
   Genes: MMC1_RS02540 or (MMC1_RS13525 and MMC1_RS00990 and MMC1_RS02520) or MMC1_RS02530 or MMC1_RS02535 or MMC1_RS02525

7. nonpolar-amino-acid-transporting ATPase (rxn05168_c0), EC 3.6.3.22
   H2O [cytosol] + ATP [cytosol] + L-Valine [extracellular space] -> ADP [cytosol] + Phosphate [cytosol] + H+ [cytosol] + L-Valine [cytosol]
   Genes: MMC1_RS02540 or (MMC1_RS13525 and MMC1_RS00990 and MMC1_RS02520) or MMC1_RS02530 or MMC1_RS02535 or MMC1_RS02525

8. manganese transport in via proton symport (rxn05618_c0), EC 2.A.55.-.-
   Mn2+ [extracellular space] + H+ [extracellular space] -> Mn2+ [cytosol] + H+ [cytosol]

9. D-glucose transport via PEP:Pyr PTS (rxn05226_c0)
   D-Glucose [extracellular space] + Phosphoenolpyruvate [cytosol] -> Pyruvate [cytosol] + D-glucose-6-phosphate [cytosol]

Genes: MMC1_RS08135, MMC1_RS06480, MMC1_RS14355, MMC1_RS02540, MMC1_RS13525, MMC1_RS00990, MMC1_RS02520, MMC1_RS02530, MMC1_RS02535, MMC1_RS02525, MMC1_RS01370, MMC1_RS12200